One subsystem of Path2Models BMID000000141263, a genome-scale metabolic model of Yersinia pestis (strain D182038): 5 reactions and 2 genes.
The model assigns no subsystems; reactions are grouped by the KEGG pathway of their KEGG reaction, so a group may be only a fragment of its pathway. Arrows are two-way because the pipeline did not curate directions.

1. acetaldehyde:NAD+ oxidoreductase (CoA-acetylating), EC 1.2.1.10
   H(+) + NADH(2-) + acetyl-CoA(4-) <-> CoA + acetaldehyde + NAD(+)  (intracellular)
   Genes: YPD8_1632
   KEGG R00228

2. biphenyl,NADH2:oxygen oxidoreductase (2,3-hydroxylating), EC 1.14.12.18
   H(+) + NADH(2-) + biphenyl + dioxygen <-> (1S,2R)-3-phenylcyclohexa-3,5-diene-1,2-diol + NAD(+)  (intracellular)
   Genes: YPD8_0750
   KEGG R05263

3. biphenyl,NADH:oxygen oxidoreductase (2,3-hydroxylating), EC 1.14.12.18
   H(+) + biphenyl + dioxygen + NADPH <-> (1S,2R)-3-phenylcyclohexa-3,5-diene-1,2-diol + NADP(+)  (intracellular)
   Genes: YPD8_0750
   KEGG R05264

4. R05262, EC 1.14.12.18
   H(+) + dioxygen + NADPH + 4-chlorobiphenyl <-> NADP(+) + (1S,2R)-3-(4-chlorophenyl)cyclohexa-3,5-diene-1,2-diol  (intracellular)
   Genes: YPD8_0750
   KEGG R05262

5. biphenyl,NADH:oxygen oxidoreductase (2,3-hydroxylating), EC 1.14.12.18
   H(+) + NADH(2-) + dioxygen + 4-chlorobiphenyl <-> (1S,2R)-3-(4-chlorophenyl)cyclohexa-3,5-diene-1,2-diol + NAD(+)  (intracellular)
   Genes: YPD8_0750
   KEGG R05261

Subsystem: Dioxin degradation